One subsystem of I49 (AGStecher/OMM12-Resource), a genome-scale metabolic model of Limosilactobacillus reuteri: 3 reactions and 1 gene.

1. Maltose alpha-D-glucosylmutase, EC 5.4.99.16
   Maltose ⇌ TRHL  (cytosol)
   Genes: QQR15502_1

2. Maltose alpha-D-glucosylmutase, EC 5.4.99.16
   alpha-Maltose ⇌ TRHL  (cytosol)
   Genes: QQR15502_1

3. Maltose alpha-D-glucosylmutase, EC 5.4.99.16
   beta-Maltose ⇌ TRHL  (cytosol)
   Genes: QQR15502_1

Subsystem: trehalose biosynthesis IV